Metabolic pathways - Pseudescherichia vulneris (part 2 of 9)
KEGG pathway pvj01100
Organism: Pseudescherichia vulneris (Prokaryotes > Bacteria > Enterobacteria > Pseudescherichia)
Projected from a reference pathway through KEGG orthologs, so not all of it need apply to this organism.
Only part of this genome's gene assignments is listed here.

Pentose phosphate pathway (Pentose phosphate cycle) (module M00004, complete in this genome):
Step 1: beta-D-Glucose 6-phosphate <=> D-Glucono-1,5-lactone 6-phosphate. beta-D-Glucose 6-phosphate + NADP+ <=> D-Glucono-1,5-lactone 6-phosphate + NADPH + H+ (R02736, EC 1.1.1.363, 1.1.1.49). Catalysed by glucose-6-phosphate 1-dehydrogenase: zwf (LMA04_00165). Alternatively: beta-D-Glucose 6-phosphate + NAD+ <=> D-Glucono-1,5-lactone 6-phosphate + NADH + H+ (R10907, EC 1.1.1.363). Catalysed by glucose-6-phosphate 1-dehydrogenase: zwf.
Step 2: D-Glucono-1,5-lactone 6-phosphate <=> 6-Phospho-D-gluconate. D-Glucono-1,5-lactone 6-phosphate + H2O <=> 6-Phospho-D-gluconate (R02035, EC 3.1.1.31). Catalysed by 6-phosphogluconolactonase: pgl (LMA04_05855).
Step 3: 6-Phospho-D-gluconate <=> D-Ribulose 5-phosphate. 6-Phospho-D-gluconate + NADP+ <=> D-Ribulose 5-phosphate + CO2 + NADPH + H+ (R01528, EC 1.1.1.44). Catalysed by 6-phosphogluconate dehydrogenase: gndA (LMA04_19895). Alternatively: 6-Phospho-D-gluconate + NAD+ <=> D-Ribulose 5-phosphate + CO2 + NADH + H+ (R10221, EC 1.1.1.343). Catalysed by 6-phosphogluconate dehydrogenase: gndA.
Step 4: D-Ribulose 5-phosphate <=> D-Xylulose 5-phosphate (R01529, EC 5.1.3.1). Catalysed by ribulose-phosphate 3-epimerase: rpe (LMA04_10895).
Step 5: From the product of step 3: D-Ribulose 5-phosphate <=> D-Ribose 5-phosphate. D-Ribose 5-phosphate <=> D-Ribulose 5-phosphate (R01056, EC 5.3.1.6). Catalysed by ribose 5-phosphate isomerase A: rpiA (LMA04_15810); ribose 5-phosphate isomerase B: rpiB (LMA04_04020).
Step 6: D-Ribose 5-phosphate + D-Xylulose 5-phosphate <=> Sedoheptulose 7-phosphate + D-Glyceraldehyde 3-phosphate. Sedoheptulose 7-phosphate + D-Glyceraldehyde 3-phosphate <=> D-Ribose 5-phosphate + D-Xylulose 5-phosphate (R01641, EC 2.2.1.1). Catalysed by transketolase: LMA04_06235, LMA04_06240, tkt (LMA04_15720), tkt (LMA04_18155).
Step 7: Sedoheptulose 7-phosphate + D-Glyceraldehyde 3-phosphate <=> D-Erythrose 4-phosphate + D-Fructose 6-phosphate (R08575, EC 2.2.1.2). Catalysed by transaldolase: tal (LMA04_04015), tal (LMA04_15430), tal (LMA04_18160).
Step 8: D-Erythrose 4-phosphate + D-Xylulose 5-phosphate <=> D-Fructose 6-phosphate + D-Glyceraldehyde 3-phosphate. D-Fructose 6-phosphate + D-Glyceraldehyde 3-phosphate <=> D-Erythrose 4-phosphate + D-Xylulose 5-phosphate (R01067, EC 2.2.1.1). Catalysed by transketolase: LMA04_06235, LMA04_06240, tkt.
Step 9: D-Fructose 6-phosphate <=> alpha-D-Glucose 6-phosphate. alpha-D-Glucose 6-phosphate <=> D-Fructose 6-phosphate (R13199, EC 5.3.1.9). Catalysed by glucose-6-phosphate isomerase: pgi (LMA04_13760).
Step 10: alpha-D-Glucose 6-phosphate <=> beta-D-Glucose 6-phosphate (R02739, EC 5.1.3.15, 5.3.1.9). Catalysed by glucose-6-phosphate 1-epimerase: LMA04_03830; glucose-6-phosphate isomerase: pgi.

Valine/isoleucine biosynthesis, pyruvate => valine / 2-oxobutanoate => isoleucine (module M00019, complete in this genome):
Step 1: Pyruvate <=> (S)-2-Acetolactate. (S)-2-Acetolactate + CO2 <=> 2 Pyruvate (R00226, EC 2.2.1.6). Catalysed by acetolactate synthase I/II/III large subunit: ilvI (LMA04_08670), ilvB (LMA04_12200), ilvG (LMA04_13075); acetolactate synthase I/III small subunit: ilvN (LMA04_08665), ilvN (LMA04_12195); acetolactate synthase II small subunit: ilvM (LMA04_13080).
Step 2: (S)-2-Acetolactate <=> 3-Hydroxy-3-methyl-2-oxobutanoic acid (R05071, EC 1.1.1.86). Catalysed by ketol-acid reductoisomerase: ilvC (LMA04_13105).
Step 3: 3-Hydroxy-3-methyl-2-oxobutanoic acid => (R)-2,3-Dihydroxy-3-methylbutanoate. (R)-2,3-Dihydroxy-3-methylbutanoate + NADP+ <=> 3-Hydroxy-3-methyl-2-oxobutanoic acid + NADPH + H+ (R04440, EC 1.1.1.86). Catalysed by ketol-acid reductoisomerase: ilvC.
- Alternative to steps 2-3: (S)-2-Acetolactate => (R)-2,3-Dihydroxy-3-methylbutanoate. (R)-2,3-Dihydroxy-3-methylbutanoate + NADP+ <=> (S)-2-Acetolactate + NADPH + H+ (R04439, EC 1.1.1.86). Catalysed by ketol-acid reductoisomerase: ilvC.
Step 4: (R)-2,3-Dihydroxy-3-methylbutanoate <=> 3-Methyl-2-oxobutanoic acid. (R)-2,3-Dihydroxy-3-methylbutanoate <=> 3-Methyl-2-oxobutanoic acid + H2O (R04441, EC 4.2.1.9). Catalysed by dihydroxy-acid dehydratase: ilvD (LMA04_13090).
Step 5: 3-Methyl-2-oxobutanoic acid <=> L-Valine. L-Valine + 2-Oxoglutarate <=> 3-Methyl-2-oxobutanoic acid + L-Glutamate (R01214, EC 2.6.1.42). Catalysed by branched-chain amino acid aminotransferase: LMA04_13085.
Step 6: New starting compound: 2-Oxobutanoate <=> (S)-2-Aceto-2-hydroxybutanoate. Pyruvate + 2-Oxobutanoate <=> (S)-2-Aceto-2-hydroxybutanoate + CO2 (R08648, EC 2.2.1.6). Catalysed by acetolactate synthase I/II/III large subunit: ilvI, ilvB, ilvG; acetolactate synthase I/III small subunit: ilvN; acetolactate synthase II small subunit: ilvM.
Step 7: (S)-2-Aceto-2-hydroxybutanoate <=> (R)-3-Hydroxy-3-methyl-2-oxopentanoate (R05069, EC 1.1.1.86). Catalysed by ketol-acid reductoisomerase: ilvC.
Step 8: (R)-3-Hydroxy-3-methyl-2-oxopentanoate => (R)-2,3-Dihydroxy-3-methylpentanoate. (R)-2,3-Dihydroxy-3-methylpentanoate + NADP+ <=> (R)-3-Hydroxy-3-methyl-2-oxopentanoate + NADPH + H+ (R05068, EC 1.1.1.86). Catalysed by ketol-acid reductoisomerase: ilvC.
Step 9: (R)-2,3-Dihydroxy-3-methylpentanoate <=> (S)-3-Methyl-2-oxopentanoic acid. (R)-2,3-Dihydroxy-3-methylpentanoate <=> (S)-3-Methyl-2-oxopentanoic acid + H2O (R05070, EC 4.2.1.9). Catalysed by dihydroxy-acid dehydratase: ilvD.
Step 10: (S)-3-Methyl-2-oxopentanoic acid <=> L-Isoleucine. L-Isoleucine + 2-Oxoglutarate <=> (S)-3-Methyl-2-oxopentanoic acid + L-Glutamate (R02199, EC 2.6.1.42). Catalysed by branched-chain amino acid aminotransferase: LMA04_13085.

Methionine salvage pathway (module M00034, complete in this genome):
Step 1: L-Methionine <=> S-Adenosyl-L-methionine. Orthophosphate + Diphosphate + S-Adenosyl-L-methionine <=> ATP + L-Methionine + H2O (R00177, EC 2.5.1.6). Catalysed by S-adenosylmethionine synthetase: metK (LMA04_15675).
Step 2: S-Adenosyl-L-methionine <=> S-Adenosylmethioninamine. S-Adenosyl-L-methionine + H+ <=> S-Adenosylmethioninamine + CO2 (R00178, EC 4.1.1.50). Catalysed by S-adenosylmethionine decarboxylase: speD (LMA04_08440).
Step 3: S-Adenosylmethioninamine <=> 5'-Methylthioadenosine. S-Adenosylmethioninamine + Putrescine <=> 5'-Methylthioadenosine + Spermidine (R01920, EC 2.5.1.16). Catalysed by spermidine synthase: speE (LMA04_08435).
Step 4: 5'-Methylthioadenosine <=> 5-Methylthio-D-ribose. 5'-Methylthioadenosine + H2O <=> Adenine + 5-Methylthio-D-ribose (R01401, EC 3.2.2.9). Catalysed by adenosylhomocysteine nucleosidase: mtnN (LMA04_08290).
Step 5: 5-Methylthio-D-ribose <=> S-Methyl-5-thio-D-ribose 1-phosphate. ATP + 5-Methylthio-D-ribose <=> ADP + S-Methyl-5-thio-D-ribose 1-phosphate (R04143, EC 2.7.1.100). Catalysed by 5-methylthioribose kinase: mtnK (LMA04_06545).
- Alternative to steps 4-5: 5'-Methylthioadenosine <=> S-Methyl-5-thio-D-ribose 1-phosphate. 5'-Methylthioadenosine + Orthophosphate <=> Adenine + S-Methyl-5-thio-D-ribose 1-phosphate (R01402, EC 2.4.2.28). Catalysed by purine-nucleoside/S-methyl-5'-thioadenosine phosphorylase / adenosine deaminase: pgeF (LMA04_17265).
Step 6: S-Methyl-5-thio-D-ribose 1-phosphate <=> S-Methyl-5-thio-D-ribulose 1-phosphate (R04420, EC 5.3.1.23). Catalysed by methylthioribose-1-phosphate isomerase: mtnA (LMA04_06540).
Step 7: S-Methyl-5-thio-D-ribulose 1-phosphate <=> 2,3-Diketo-5-methylthiopentyl-1-phosphate. S-Methyl-5-thio-D-ribulose 1-phosphate <=> 2,3-Diketo-5-methylthiopentyl-1-phosphate + H2O (R07392, EC 4.2.1.109). Catalysed by methylthioribulose-1-phosphate dehydratase: LMA04_06525.
Step 8: 2,3-Diketo-5-methylthiopentyl-1-phosphate <=> 2-Hydroxy-3-keto-5-methylthiopentenyl-1-phosphate. Reaction R07393.
Step 9: 2-Hydroxy-3-keto-5-methylthiopentenyl-1-phosphate <=> 1,2-Dihydroxy-5-(methylthio)pent-1-en-3-one. Reaction R07394.
- Alternative to steps 8-9: 2,3-Diketo-5-methylthiopentyl-1-phosphate <=> 1,2-Dihydroxy-5-(methylthio)pent-1-en-3-one. 2,3-Diketo-5-methylthiopentyl-1-phosphate + H2O <=> 1,2-Dihydroxy-5-(methylthio)pent-1-en-3-one + Orthophosphate (R07395, EC 3.1.3.77). Catalysed by enolase-phosphatase E1: mtnC (LMA04_06530).
Step 10: 1,2-Dihydroxy-5-(methylthio)pent-1-en-3-one <=> 4-Methylthio-2-oxobutanoic acid. 1,2-Dihydroxy-5-(methylthio)pent-1-en-3-one + Oxygen <=> 4-Methylthio-2-oxobutanoic acid + Formate (R07364, EC 1.13.11.54). Catalysed by 1,2-dihydroxy-3-keto-5-methylthiopentene dioxygenase: LMA04_06535.
Step 11: 4-Methylthio-2-oxobutanoic acid <=> L-Methionine. 4-Methylthio-2-oxobutanoic acid + L-Glutamate <=> L-Methionine + 2-Oxoglutarate (R07396, EC 2.6.1.57). Catalysed by aromatic-amino-acid transaminase: tyrB (LMA04_14010).

Heme biosynthesis, plants and bacteria, glutamate => heme (module M00121, complete in this genome):
Step 1: L-Glutamate <=> L-Glutamyl-tRNA(Glu). tRNA(Glu) + L-Glutamate + ATP <=> L-Glutamyl-tRNA(Glu) + Diphosphate + AMP (R05578, EC 6.1.1.17). Catalysed by glutamyl-tRNA synthetase: gltX (LMA04_18305).
Step 2: L-Glutamyl-tRNA(Glu) <=> (S)-4-Amino-5-oxopentanoate. L-Glutamyl-tRNA(Glu) + NADPH + H+ <=> (S)-4-Amino-5-oxopentanoate + tRNA(Glu) + NADP+ (R04109, EC 1.2.1.70). Catalysed by glutamyl-tRNA reductase: hemA (LMA04_00965).
Step 3: (S)-4-Amino-5-oxopentanoate <=> 5-Aminolevulinate. 5-Aminolevulinate <=> (S)-4-Amino-5-oxopentanoate (R02272, EC 5.4.3.8). Catalysed by glutamate-1-semialdehyde 2,1-aminomutase: hemL (LMA04_08315).
Step 4: 5-Aminolevulinate <=> Porphobilinogen. 2 5-Aminolevulinate <=> Porphobilinogen + 2 H2O (R00036, EC 4.2.1.24). Catalysed by porphobilinogen synthase: hemB (LMA04_07790).
Step 5: Porphobilinogen <=> Hydroxymethylbilane. 4 Porphobilinogen + H2O <=> Hydroxymethylbilane + 4 Ammonia (R00084, EC 2.5.1.61). Catalysed by hydroxymethylbilane synthase: hemC (LMA04_13240).
Step 6: Hydroxymethylbilane <=> Uroporphyrinogen III. Hydroxymethylbilane <=> Uroporphyrinogen III + H2O (R03165, EC 4.2.1.75). Catalysed by uroporphyrinogen-III synthase: hemD (LMA04_13235).
Step 7: Uroporphyrinogen III <=> Coproporphyrinogen III. Uroporphyrinogen III <=> Coproporphyrinogen III + 4 CO2 (R03197, EC 4.1.1.37). Catalysed by uroporphyrinogen decarboxylase: hemE (LMA04_13645).
Step 8: Coproporphyrinogen III <=> Protoporphyrinogen IX. Coproporphyrinogen III + Oxygen <=> Protoporphyrinogen IX + 2 CO2 + 2 H2O (R03220, EC 1.3.3.3). Catalysed by coproporphyrinogen III oxidase: hemF (LMA04_18170). Alternatively: Coproporphyrinogen III + 2 S-Adenosyl-L-methionine <=> Protoporphyrinogen IX + 2 CO2 + 2 L-Methionine + 2 5'-Deoxyadenosine (R06895, EC 1.3.98.3). Catalysed by oxygen-independent coproporphyrinogen III oxidase: hemN (LMA04_12655).
Step 9: Protoporphyrinogen IX <=> Protoporphyrin. Protoporphyrinogen IX + 3 Quinone <=> Protoporphyrin + 3 Hydroquinone (R09489, EC 1.3.5.3). Catalysed by menaquinone-dependent protoporphyrinogen oxidase: hemG (LMA04_13480).
Step 10: Protoporphyrin <=> Heme. Protoporphyrin + Fe2+ <=> Heme + 2 H+ (R00310, EC 4.98.1.1). Catalysed by protoporphyrin/coproporphyrin ferrochelatase: hemH (LMA04_07230).

Histidine biosynthesis, PRPP => histidine (module M00026, complete in this genome):
Step 1: 5-Phospho-alpha-D-ribose 1-diphosphate <=> 1-(5-Phospho-D-ribosyl)-ATP. 1-(5-Phospho-D-ribosyl)-ATP + Diphosphate <=> ATP + 5-Phospho-alpha-D-ribose 1-diphosphate (R01071, EC 2.4.2.17). Catalysed by ATP phosphoribosyltransferase: hisG (LMA04_19945).
Step 2: 1-(5-Phospho-D-ribosyl)-ATP <=> Phosphoribosyl-AMP. 1-(5-Phospho-D-ribosyl)-ATP + H2O <=> Phosphoribosyl-AMP + Diphosphate (R04035, EC 3.6.1.31). Catalysed by phosphoribosyl-AMP cyclohydrolase / phosphoribosyl-ATP pyrophosphohydrolase: hisIE (LMA04_19910).
Step 3: Phosphoribosyl-AMP <=> 5-(5-Phospho-D-ribosylaminoformimino)-1-(5-phosphoribosyl)-imidazole-4-carboxamide. Phosphoribosyl-AMP + H2O <=> 5-(5-Phospho-D-ribosylaminoformimino)-1-(5-phosphoribosyl)-imidazole-4-carboxamide (R04037, EC 3.5.4.19). Catalysed by phosphoribosyl-AMP cyclohydrolase / phosphoribosyl-ATP pyrophosphohydrolase: hisIE.
Step 4: 5-(5-Phospho-D-ribosylaminoformimino)-1-(5-phosphoribosyl)-imidazole-4-carboxamide <=> N-(5'-Phospho-D-1'-ribulosylformimino)-5-amino-1-(5''-phospho-D-ribosyl)-4-imidazolecarboxamide (R04640, EC 5.3.1.16). Catalysed by phosphoribosylformimino-5-aminoimidazole carboxamide ribotide isomerase: hisA (LMA04_19920).
Step 5: N-(5'-Phospho-D-1'-ribulosylformimino)-5-amino-1-(5''-phospho-D-ribosyl)-4-imidazolecarboxamide <=> D-erythro-1-(Imidazol-4-yl)glycerol 3-phosphate. N-(5'-Phospho-D-1'-ribulosylformimino)-5-amino-1-(5''-phospho-D-ribosyl)-4-imidazolecarboxamide + L-Glutamine <=> D-erythro-1-(Imidazol-4-yl)glycerol 3-phosphate + 1-(5'-Phosphoribosyl)-5-amino-4-imidazolecarboxamide + L-Glutamate (R04558, EC 4.3.2.10). Catalysed by imidazole glycerol-phosphate synthase subunit HisF: hisF (LMA04_19915); imidazole glycerol-phosphate synthase subunit HisH: hisH (LMA04_19925).
Step 6: D-erythro-1-(Imidazol-4-yl)glycerol 3-phosphate <=> 3-(Imidazol-4-yl)-2-oxopropyl phosphate. D-erythro-1-(Imidazol-4-yl)glycerol 3-phosphate <=> 3-(Imidazol-4-yl)-2-oxopropyl phosphate + H2O (R03457, EC 4.2.1.19). Catalysed by imidazoleglycerol-phosphate dehydratase / histidinol-phosphatase: hisB (LMA04_19930).
Step 7: 3-(Imidazol-4-yl)-2-oxopropyl phosphate <=> L-Histidinol phosphate. L-Histidinol phosphate + 2-Oxoglutarate <=> 3-(Imidazol-4-yl)-2-oxopropyl phosphate + L-Glutamate (R03243, EC 2.6.1.9). Catalysed by histidinol-phosphate aminotransferase: hisC (LMA04_19935).
Step 8: L-Histidinol phosphate <=> L-Histidinol. L-Histidinol phosphate + H2O <=> L-Histidinol + Orthophosphate (R03013, EC 3.1.3.15). Catalysed by imidazoleglycerol-phosphate dehydratase / histidinol-phosphatase: hisB.
Step 9: L-Histidinol <=> L-Histidinal. L-Histidinol + NAD+ <=> L-Histidinal + NADH + H+ (R03012, EC 1.1.1.23). Catalysed by histidinol dehydrogenase: hisD (LMA04_19940).
Step 10: L-Histidinal <=> L-Histidine. L-Histidinal + H2O + NAD+ <=> L-Histidine + NADH + H+ (R01163, EC 1.1.1.23). Catalysed by histidinol dehydrogenase: hisD.

KDO2-lipid A biosynthesis, Raetz pathway, LpxL-LpxM type (module M00060, complete in this genome):
Step 1: UDP-N-acetyl-alpha-D-glucosamine <=> UDP-3-O-(3-hydroxytetradecanoyl)-N-acetylglucosamine. (3R)-3-Hydroxytetradecanoyl-[acyl-carrier protein] + UDP-N-acetyl-alpha-D-glucosamine <=> Acyl-carrier protein + UDP-3-O-(3-hydroxytetradecanoyl)-N-acetylglucosamine (R04567, EC 2.3.1.129). Catalysed by UDP-N-acetylglucosamine acyltransferase: lpxA (LMA04_08190).
Step 2: UDP-3-O-(3-hydroxytetradecanoyl)-N-acetylglucosamine <=> UDP-3-O-(3-hydroxytetradecanoyl)-D-glucosamine. UDP-3-O-(3-hydroxytetradecanoyl)-N-acetylglucosamine + H2O <=> UDP-3-O-(3-hydroxytetradecanoyl)-D-glucosamine + Acetate (R04587, EC 3.5.1.108). Catalysed by UDP-3-O-[3-hydroxymyristoyl] N-acetylglucosamine deacetylase: lpxC (LMA04_08580).
Step 3: UDP-3-O-(3-hydroxytetradecanoyl)-D-glucosamine <=> UDP-2,3-bis(3-hydroxytetradecanoyl)glucosamine. UDP-3-O-(3-hydroxytetradecanoyl)-D-glucosamine + (3R)-3-Hydroxytetradecanoyl-[acyl-carrier protein] <=> UDP-2,3-bis(3-hydroxytetradecanoyl)glucosamine + Acyl-carrier protein (R04550, EC 2.3.1.191). Catalysed by UDP-3-O-[3-hydroxymyristoyl] glucosamine N-acyltransferase: lpxD (LMA04_08200).
Step 4: UDP-2,3-bis(3-hydroxytetradecanoyl)glucosamine <=> Lipid X. UDP-2,3-bis(3-hydroxytetradecanoyl)glucosamine + H2O <=> UMP + Lipid X (R04549, EC 3.6.1.54). Catalysed by UDP-2,3-diacylglucosamine hydrolase: lpxH (LMA04_07055).
Step 5: UDP-2,3-bis(3-hydroxytetradecanoyl)glucosamine + Lipid X <=> Lipid A disaccharide. UDP-2,3-bis(3-hydroxytetradecanoyl)glucosamine + Lipid X <=> UDP + Lipid A disaccharide (R04606, EC 2.4.1.182). Catalysed by lipid-A-disaccharide synthase: lpxB (LMA04_08185).
Step 6: Lipid A disaccharide <=> 2,3,2'3'-Tetrakis(3-hydroxytetradecanoyl)-D-glucosaminyl-1,6-beta-D-glucosamine 1,4'-bisphosphate. ATP + Lipid A disaccharide <=> ADP + 2,3,2'3'-Tetrakis(3-hydroxytetradecanoyl)-D-glucosaminyl-1,6-beta-D-glucosamine 1,4'-bisphosphate (R04657, EC 2.7.1.130). Catalysed by tetraacyldisaccharide 4'-kinase: lpxK (LMA04_05065).
Step 7: 2,3,2'3'-Tetrakis(3-hydroxytetradecanoyl)-D-glucosaminyl-1,6-beta-D-glucosamine 1,4'-bisphosphate <=> 3-Deoxy-D-manno-octulosonyl-lipid IV(A). 2,3,2'3'-Tetrakis(3-hydroxytetradecanoyl)-D-glucosaminyl-1,6-beta-D-glucosamine 1,4'-bisphosphate + CMP-3-deoxy-D-manno-octulosonate <=> 3-Deoxy-D-manno-octulosonyl-lipid IV(A) + CMP (R04658, EC 2.4.99.12). Catalysed by 3-deoxy-D-manno-octulosonic-acid transferase: waaA (LMA04_11940).
Step 8: 3-Deoxy-D-manno-octulosonyl-lipid IV(A) <=> KDO2-lipid IVA. 3-Deoxy-D-manno-octulosonyl-lipid IV(A) + CMP-3-deoxy-D-manno-octulosonate <=> KDO2-lipid IVA + CMP (R05074, EC 2.4.99.13). Catalysed by 3-deoxy-D-manno-octulosonic-acid transferase: waaA.
Step 9: KDO2-lipid IVA <=> Lauroyl-KDO2-lipid IV(A). Dodecanoyl-[acyl-carrier protein] + KDO2-lipid IVA <=> Lauroyl-KDO2-lipid IV(A) + Acyl-carrier protein (R05146, EC 2.3.1.241). Catalysed by Kdo2-lipid IVA lauroyltransferase/acyltransferase: LMA04_04430.
Step 10: Lauroyl-KDO2-lipid IV(A) <=> KDO2-lipid A. Tetradecanoyl-[acp] + Lauroyl-KDO2-lipid IV(A) <=> KDO2-lipid A + Acyl-carrier protein (R05075, EC 2.3.1.243). Catalysed by lauroyl-Kdo2-lipid IVA myristoyltransferase: lpxM (LMA04_00150).

Glycolysis (Embden-Meyerhof pathway), glucose => pyruvate (module M00001, complete in this genome):
Step 1: alpha-D-Glucose <=> alpha-D-Glucose 6-phosphate. ATP + alpha-D-Glucose <=> ADP + alpha-D-Glucose 6-phosphate (R01786, EC 2.7.1.2). Catalysed by glucokinase: glk (LMA04_18360).
Step 2: alpha-D-Glucose 6-phosphate <=> D-Fructose 6-phosphate. Reaction R13199 (pgi), as in step 9 of module M00004.
Step 3: D-Fructose 6-phosphate <=> D-Fructose 1,6-bisphosphate. ATP + D-Fructose 6-phosphate <=> ADP + D-Fructose 1,6-bisphosphate (R00756, EC 2.7.1.11). Catalysed by 6-phosphofructokinase 1: pfkA (LMA04_12840); 6-phosphofructokinase 2: pfkB (LMA04_03675).
Step 4: D-Fructose 1,6-bisphosphate <=> Glycerone phosphate + D-Glyceraldehyde 3-phosphate (R01068, EC 4.1.2.13). Catalysed by fructose-bisphosphate aldolase, class II: LMA04_14135, fbaA (LMA04_15760); fructose-bisphosphate aldolase, class I: fbaB (LMA04_19630).
Step 5: Glycerone phosphate <=> D-Glyceraldehyde 3-phosphate. D-Glyceraldehyde 3-phosphate <=> Glycerone phosphate (R01015, EC 5.3.1.1). Catalysed by triosephosphate isomerase (TIM): LMA04_04045, tpiA (LMA04_12855).
Step 6: D-Glyceraldehyde 3-phosphate <=> 3-Phospho-D-glyceroyl phosphate. D-Glyceraldehyde 3-phosphate + Orthophosphate + NAD+ <=> 3-Phospho-D-glyceroyl phosphate + NADH + H+ (R01061, EC 1.2.1.12). Catalysed by glyceraldehyde 3-phosphate dehydrogenase (phosphorylating): gapA (LMA04_03825), gap (LMA04_16610).
Step 7: 3-Phospho-D-glyceroyl phosphate <=> 3-Phospho-D-glycerate. ATP + 3-Phospho-D-glycerate <=> ADP + 3-Phospho-D-glyceroyl phosphate (R01512, EC 2.7.2.3). Catalysed by phosphoglycerate kinase: pgk (LMA04_15755).
Step 8: 3-Phospho-D-glycerate <=> 2-Phospho-D-glycerate. 2-Phospho-D-glycerate <=> 3-Phospho-D-glycerate (R01518, EC 5.4.2.11, 5.4.2.12). Catalysed by 2,3-bisphosphoglycerate-dependent phosphoglycerate mutase: gpmA (LMA04_05915); 2,3-bisphosphoglycerate-independent phosphoglycerate mutase: gpmM (LMA04_11860); 2,3-bisphosphoglycerate-dependent phosphoglycerate mutase: gpmB (LMA04_13895).
Step 9: 2-Phospho-D-glycerate <=> Phosphoenolpyruvate. 2-Phospho-D-glycerate <=> Phosphoenolpyruvate + H2O (R00658, EC 4.2.1.11). Catalysed by enolase 1/2/3: eno (LMA04_16475).
Step 10: Phosphoenolpyruvate <=> Pyruvate. ATP + Pyruvate <=> ADP + Phosphoenolpyruvate (R00200, EC 2.7.1.40). Catalysed by pyruvate kinase: pyk (LMA04_00155), pykF (LMA04_03490).

Lysine biosynthesis, succinyl-DAP pathway, aspartate => lysine (module M00016, complete in this genome):
Step 1: L-Aspartate <=> 4-Phospho-L-aspartate. ATP + L-Aspartate <=> ADP + 4-Phospho-L-aspartate (R00480, EC 2.7.2.4). Catalysed by aspartate kinase: lysC (LMA04_11345), lysC (LMA04_13755); bifunctional aspartokinase / homoserine dehydrogenase 1: thrA (LMA04_13860); bifunctional aspartokinase / homoserine dehydrogenase 2: LMA04_12945.
Step 2: 4-Phospho-L-aspartate <=> L-Aspartate 4-semialdehyde. L-Aspartate 4-semialdehyde + Orthophosphate + NADP+ <=> 4-Phospho-L-aspartate + NADPH + H+ (R02291, EC 1.2.1.11). Catalysed by aspartate-semialdehyde dehydrogenase: asd (LMA04_11095).
Step 3: L-Aspartate 4-semialdehyde <=> (2S,4S)-4-Hydroxy-2,3,4,5-tetrahydrodipicolinate. L-Aspartate 4-semialdehyde + Pyruvate <=> (2S,4S)-4-Hydroxy-2,3,4,5-tetrahydrodipicolinate + H2O (R10147, EC 4.3.3.7). Catalysed by 4-hydroxy-tetrahydrodipicolinate synthase: LMA04_01590, dapA (LMA04_18085).
Step 4: (2S,4S)-4-Hydroxy-2,3,4,5-tetrahydrodipicolinate <=> 2,3,4,5-Tetrahydrodipicolinate. 2,3,4,5-Tetrahydrodipicolinate + NAD+ + H2O <=> (2S,4S)-4-Hydroxy-2,3,4,5-tetrahydrodipicolinate + NADH + H+ (R04198, EC 1.17.1.8). Catalysed by 4-hydroxy-tetrahydrodipicolinate reductase: dapB (LMA04_15520). Alternatively: 2,3,4,5-Tetrahydrodipicolinate + NADP+ + H2O <=> (2S,4S)-4-Hydroxy-2,3,4,5-tetrahydrodipicolinate + NADPH + H+ (R04199, EC 1.17.1.8). Catalysed by 4-hydroxy-tetrahydrodipicolinate reductase: dapB.
Step 5: 2,3,4,5-Tetrahydrodipicolinate <=> N-Succinyl-2-L-amino-6-oxoheptanedioate. Succinyl-CoA + 2,3,4,5-Tetrahydrodipicolinate + H2O <=> CoA + N-Succinyl-2-L-amino-6-oxoheptanedioate (R04365, EC 2.3.1.117). Catalysed by 2,3,4,5-tetrahydropyridine-2,6-dicarboxylate N-succinyltransferase: dapD (LMA04_08265).
Step 6: N-Succinyl-2-L-amino-6-oxoheptanedioate <=> N-Succinyl-LL-2,6-diaminoheptanedioate. N-Succinyl-LL-2,6-diaminoheptanedioate + 2-Oxoglutarate <=> N-Succinyl-2-L-amino-6-oxoheptanedioate + L-Glutamate (R04475, EC 2.6.1.17). Catalysed by acetylornithine/N-succinyldiaminopimelate aminotransferase: LMA04_10835.
Step 7: N-Succinyl-LL-2,6-diaminoheptanedioate <=> LL-2,6-Diaminoheptanedioate. N-Succinyl-LL-2,6-diaminoheptanedioate + H2O <=> Succinate + LL-2,6-Diaminoheptanedioate (R02734, EC 3.5.1.18). Catalysed by succinyl-diaminopimelate desuccinylase: dapE (LMA04_18120).
Step 8: LL-2,6-Diaminoheptanedioate <=> meso-2,6-Diaminoheptanedioate (R02735, EC 5.1.1.7). Catalysed by diaminopimelate epimerase: dapF (LMA04_13260).
Step 9: meso-2,6-Diaminoheptanedioate <=> L-Lysine. meso-2,6-Diaminoheptanedioate <=> L-Lysine + CO2 (R00451, EC 4.1.1.20). Catalysed by diaminopimelate decarboxylase: lysA (LMA04_16205).

Methionine biosynthesis, aspartate => homoserine => methionine (module M00017, complete in this genome):
Step 1: L-Aspartate <=> 4-Phospho-L-aspartate. Reaction R00480 (lysC, thrA, LMA04_12945), as in step 1 of module M00016.
Step 2: 4-Phospho-L-aspartate <=> L-Aspartate 4-semialdehyde. Reaction R02291 (asd), as in step 2 of module M00016.
Step 3: L-Aspartate 4-semialdehyde <=> L-Homoserine. L-Homoserine + NAD+ <=> L-Aspartate 4-semialdehyde + NADH + H+ (R01773, EC 1.1.1.3). Catalysed by bifunctional aspartokinase / homoserine dehydrogenase 1: thrA; bifunctional aspartokinase / homoserine dehydrogenase 2: LMA04_12945. Alternatively: L-Homoserine + NADP+ <=> L-Aspartate 4-semialdehyde + NADPH + H+ (R01775, EC 1.1.1.3). Catalysed by bifunctional aspartokinase / homoserine dehydrogenase 1: thrA; bifunctional aspartokinase / homoserine dehydrogenase 2: LMA04_12945.
Step 4: L-Homoserine <=> O-Succinyl-L-homoserine. Succinyl-CoA + L-Homoserine <=> CoA + O-Succinyl-L-homoserine (R01777, EC 2.3.1.46). Catalysed by homoserine O-succinyltransferase/O-acetyltransferase: metA (LMA04_13705).
Step 5: O-Succinyl-L-homoserine <=> L-Cystathionine. O-Succinyl-L-homoserine + L-Cysteine <=> L-Cystathionine + Succinate (R03260, EC 2.5.1.48). Catalysed by cystathionine gamma-synthase: metB (LMA04_12940).
Step 6: From the product of step 3: L-Homoserine <=> O-Phospho-L-homoserine. ATP + L-Homoserine <=> ADP + O-Phospho-L-homoserine (R01771, EC 2.7.1.39). Catalysed by homoserine kinase: thrB (LMA04_13855).
Step 7: O-Phospho-L-homoserine <=> L-Cystathionine. Reaction R13363.
Step 8: L-Cystathionine <=> L-Homocysteine. L-Cystathionine + H2O <=> L-Homocysteine + Ammonia + Pyruvate (R01286, EC 4.4.1.13). Catalysed by cysteine-S-conjugate beta-lyase: metC (LMA04_08880); cysteine-S-conjugate beta-lyase: LMA04_03080.
Step 9: L-Homocysteine <=> L-Methionine. 5-Methyltetrahydrofolate + L-Homocysteine <=> Tetrahydrofolate + L-Methionine (R00946, EC 2.1.1.13). Catalysed by 5-methyltetrahydrofolate--homocysteine methyltransferase: metH (LMA04_13730). Alternatively: 5-Methyltetrahydropteroyltri-L-glutamate + L-Homocysteine <=> Tetrahydropteroyltri-L-glutamate + L-Methionine (R04405, EC 2.1.1.14). Catalysed by 5-methyltetrahydropteroyltriglutamate--homocysteine methyltransferase: LMA04_07205, metE (LMA04_13350).

Pimeloyl-ACP biosynthesis, BioC-BioH pathway, malonyl-ACP => pimeloyl-ACP (module M00572, complete in this genome):
Step 1: Malonyl-[acyl-carrier protein] <=> Malonyl-[acp] methyl ester. S-Adenosyl-L-methionine + Malonyl-[acyl-carrier protein] <=> S-Adenosyl-L-homocysteine + Malonyl-[acp] methyl ester (R09543, EC 2.1.1.197). Catalysed by malonyl-CoA O-methyltransferase: bioC (LMA04_05815).
Step 2: Malonyl-[acp] methyl ester <=> 3-Ketoglutaryl-[acp] methyl ester. Malonyl-[acp] methyl ester + Malonyl-[acyl-carrier protein] <=> 3-Ketoglutaryl-[acp] methyl ester + CO2 + Acyl-carrier protein (R10115, EC 2.3.1.179, 2.3.1.41). Catalysed by 3-oxoacyl-[acyl-carrier-protein] synthase I: fabB; 3-oxoacyl-[acyl-carrier-protein] synthase II: fabF.
Step 3: 3-Ketoglutaryl-[acp] methyl ester <=> 3-Hydroxyglutaryl-[acp] methyl ester. 3-Ketoglutaryl-[acp] methyl ester + NADPH + H+ <=> 3-Hydroxyglutaryl-[acp] methyl ester + NADP+ (R10116, EC 1.1.1.100). Catalysed by 3-oxoacyl-[acyl-carrier protein] reductase: fabG.
Step 4: 3-Hydroxyglutaryl-[acp] methyl ester <=> Enoylglutaryl-[acp] methyl ester. 3-Hydroxyglutaryl-[acp] methyl ester <=> Enoylglutaryl-[acp] methyl ester + H2O (R10117, EC 4.2.1.59). Catalysed by 3-hydroxyacyl-[acyl-carrier-protein] dehydratase: fabZ.
Step 5: Enoylglutaryl-[acp] methyl ester <=> Glutaryl-[acp] methyl ester. Enoylglutaryl-[acp] methyl ester + NADPH + H+ <=> Glutaryl-[acp] methyl ester + NADP+ (R10118, EC 1.3.1.10). Catalysed by enoyl-[acyl-carrier protein] reductase I: fabI.
Step 6: Glutaryl-[acp] methyl ester <=> 3-Ketopimeloyl-[acp] methyl ester. Glutaryl-[acp] methyl ester + Malonyl-[acyl-carrier protein] <=> 3-Ketopimeloyl-[acp] methyl ester + CO2 + Acyl-carrier protein (R10119, EC 2.3.1.179, 2.3.1.41). Catalysed by 3-oxoacyl-[acyl-carrier-protein] synthase I: fabB; 3-oxoacyl-[acyl-carrier-protein] synthase II: fabF.
Step 7: 3-Ketopimeloyl-[acp] methyl ester <=> 3-Hydroxypimeloyl-[acp] methyl ester. 3-Ketopimeloyl-[acp] methyl ester + NADPH + H+ <=> 3-Hydroxypimeloyl-[acp] methyl ester + NADP+ (R10120, EC 1.1.1.100). Catalysed by 3-oxoacyl-[acyl-carrier protein] reductase: fabG.
Step 8: 3-Hydroxypimeloyl-[acp] methyl ester <=> Enoylpimeloyl-[acp] methyl ester. 3-Hydroxypimeloyl-[acp] methyl ester <=> Enoylpimeloyl-[acp] methyl ester + H2O (R10121, EC 4.2.1.59). Catalysed by 3-hydroxyacyl-[acyl-carrier-protein] dehydratase: fabZ.
Step 9: Enoylpimeloyl-[acp] methyl ester <=> Pimeloyl-[acyl-carrier protein] methyl ester. Enoylpimeloyl-[acp] methyl ester + NADPH + H+ <=> Pimeloyl-[acyl-carrier protein] methyl ester + NADP+ (R10122, EC 1.3.1.10). Catalysed by enoyl-[acyl-carrier protein] reductase I: fabI.
Step 10: Pimeloyl-[acyl-carrier protein] methyl ester <=> Pimeloyl-[acyl-carrier protein]. Pimeloyl-[acyl-carrier protein] methyl ester + H2O <=> Pimeloyl-[acyl-carrier protein] + Methanol (R09725, EC 3.1.1.85). Catalysed by pimeloyl-[acyl-carrier protein] methyl ester esterase: bioH (LMA04_11015).

Riboflavin biosynthesis, plants and bacteria, GTP => riboflavin/FMN/FAD (module M00125, complete in this genome):
Step 1: GTP <=> 2,5-Diamino-6-(5-phospho-D-ribosylamino)pyrimidin-4(3H)-one. GTP + 4 H2O <=> Formate + 2,5-Diamino-6-(5-phospho-D-ribosylamino)pyrimidin-4(3H)-one + 2 Orthophosphate (R00425, EC 3.5.4.25). Catalysed by GTP cyclohydrolase II: ribA (LMA04_01290).
Step 2: 2,5-Diamino-6-(5-phospho-D-ribosylamino)pyrimidin-4(3H)-one <=> 5-Amino-6-(5'-phosphoribosylamino)uracil. 2,5-Diamino-6-(5-phospho-D-ribosylamino)pyrimidin-4(3H)-one + H2O <=> 5-Amino-6-(5'-phosphoribosylamino)uracil + Ammonia (R03459, EC 3.5.4.26). Catalysed by diaminohydroxyphosphoribosylaminopyrimidine deaminase / 5-amino-6-(5-phosphoribosylamino)uracil reductase: ribD (LMA04_07600).
Step 3: 5-Amino-6-(5'-phosphoribosylamino)uracil <=> 5-Amino-6-(5'-phospho-D-ribitylamino)uracil. 5-Amino-6-(5'-phospho-D-ribitylamino)uracil + NADP+ <=> 5-Amino-6-(5'-phosphoribosylamino)uracil + NADPH + H+ (R03458, EC 1.1.1.193). Catalysed by diaminohydroxyphosphoribosylaminopyrimidine deaminase / 5-amino-6-(5-phosphoribosylamino)uracil reductase: ribD.
Step 4: 5-Amino-6-(5'-phospho-D-ribitylamino)uracil <=> 5-Amino-6-(1-D-ribitylamino)uracil. 5-Amino-6-(5'-phospho-D-ribitylamino)uracil + H2O <=> 5-Amino-6-(1-D-ribitylamino)uracil + Orthophosphate (R07280, EC 3.1.3.104). Catalysed by FMN hydrolase / 5-amino-6-(5-phospho-D-ribitylamino)uracil phosphatase: yigB (LMA04_13275).
Step 5: New starting compound: D-Ribulose 5-phosphate <=> L-3,4-Dihydroxybutan-2-one 4-phosphate. D-Ribulose 5-phosphate <=> L-3,4-Dihydroxybutan-2-one 4-phosphate + Formate (R07281, EC 4.1.99.12). Catalysed by 3,4-dihydroxy 2-butanone 4-phosphate synthase: ribB (LMA04_09455).
